Inositol phosphate metabolism in Acinetobacter baumannii ABNIH6
Subsystem of AGORA2 Acinetobacter baumannii ABNIH6, a genome-scale metabolic model of Acinetobacter baumannii ABNIH6, version 2.01. It holds 3 reactions and 1 gene.

1. Myo-Inositol 1-Phosphatase (MI1PP), EC 3.1.3.25
   H2O + 1D-myo-inositol 1-phosphate(2-) -> myo-inositol + phosphate  (cytosol)
   Genes: Acinetobacter_baumannii_ABNIH6__.RAST.CDS.2717

2. Myo-Inositol 3-Phosphatase (MI3PP), EC 3.1.3.25
   H2O + 1D-myo-inositol 3-phosphate(2-) -> myo-inositol + phosphate  (cytosol)
   Genes: Acinetobacter_baumannii_ABNIH6__.RAST.CDS.2717

3. Myo-Inositol 4-Phosphatase (MI4PP), EC 3.1.3.25
   H2O + 1D-myo-inositol 4-phosphate(2-) -> myo-inositol + phosphate  (cytosol)
   Genes: Acinetobacter_baumannii_ABNIH6__.RAST.CDS.2717